Cardiolipin Biosynthesis CL(13:0/a-17:0/18:0/a-21:0) (SMP0271143)

Organism: Mus musculus
Category: Metabolite Pathway / Metabolic

Summary
Cardiolipin (CL) is an important component of the inner mitochondrial membrane where it constitutes about 20% of the total lipid composition. It is essential for the optimal function of numerous enzymes that are involved in mitochondrial energy metabolism (Wikipedia). Cardiolipin biosynthesis occurs mainly in the mitochondria, but there also exists an alternative synthesis route for CDP-diacylglycerol that takes place in the endoplasmic reticulum. This second route may supplement this pathway. All membrane-localized enzymes are coloured dark green in the image. First, dihydroxyacetone phosphate (or glycerone phosphate) from glycolysis is used by the cytosolic enzyme glycerol-3-phosphate dehydrogenase [NAD(+)] to synthesize sn-glycerol 3-phosphate. Second, the mitochondrial outer membrane enzyme glycerol-3-phosphate acyltransferase esterifies an acyl-group to the sn-1 position of sn-glycerol 3-phosphate to form 1-acyl-sn-glycerol 3-phosphate (lysophosphatidic acid or LPA). Third, the enzyme 1-acyl-sn-glycerol-3-phosphate acyltransferase converts LPA into phosphatidic acid (PA or 1,2-diacyl-sn-glycerol 3-phosphate) by esterifying an acyl-group to the sn-2 position of the glycerol backbone. PA is then transferred to the inner mitochondrial membrane to continue cardiolipin synthesis. Fourth, magnesium-dependent phosphatidate cytidylyltransferase catalyzes the conversion of PA into CDP-diacylglycerol. Fifth, CDP-diacylglycerol--glycerol-3-phosphate 3-phosphatidyltransferase synthesizes phosphatidylglycerophosphate (PGP). Sixth, phosphatidylglycerophosphatase and protein-tyrosine phosphatase dephosphorylates PGP to form phosphatidylglycerol (PG). Last, cardiolipin synthase catalyzes the synthesis of cardiolipin by transferring a phosphatidyl group from a second CDP-diacylglycerol to PG. It requires a divalent metal cation cofactor.

References
PMID 3027100, PMID 3755721, PMID 3015943, PMID 1721057, PMID 16682971, PMID 16141072